alpha-Linolenic acid metabolism in Companilactobacillus ginsenosidimutans
Subsystem of Lactobacillus ginsenosidimutans strain EMML 3041 (Tjmoutinho/Lactobacillus), a genome-scale metabolic model of Companilactobacillus ginsenosidimutans. It holds 3 reactions and 1 gene.
The model file names no subsystems; reactions are grouped by the subsystem or pathway that their identifiers have in BiGG, VMH, KEGG or MetaCyc, so a group may be only a fragment of its pathway.

- NAD + 3-Hydroxy-OPC8-CoA <-> NADH + H+ + 3-Oxo-OPC8-CoA in the cytosol. rxn07680 (EC 1.1.1.211, 1.1.1.35), encoded by 1007676_._4_._peg_._93.
- NAD + 3-Hydroxy-OPC4-CoA <-> NADH + H+ + 3-Oxo-OPC4-CoA in the cytosol. rxn07688 (EC 1.1.1.211, 1.1.1.35), encoded by 1007676_._4_._peg_._93.
- NAD + 3-Hydroxy-OPC6-CoA <-> NADH + H+ + 3-Oxo-OPC6-CoA in the cytosol. rxn07684 (EC 1.1.1.211, 1.1.1.35), encoded by 1007676_._4_._peg_._93.